One subsystem of filtered-Reactions.tbl (DriesClose/Validation-PaRMMoSaHN), a genome-scale metabolic model of an organism or community that the file does not name: 3 reactions and 1 gene.

1. hydrogen-peroxide:hydrogen-peroxide oxidoreductase, EC 1.11.1.6, 1.11.1.21
   2 H2O2 → 2 H2O + O2  (cytosol)
   Genes: EGBHEG_06935

2. methanol:hydrogen-peroxide oxidoreductase, EC 1.11.1.6, 1.11.1.21
   H2O2 + Methanol → 2 H2O + Formaldehyde  (cytosol)
   Genes: EGBHEG_06935

3. Hydorogen-peroxide:hydrogen-peroxide oxidoreductase, EC 1.11.1.6, 1.11.1.21
   4 O2 + 2 3-Hydroxyanthranilate → 2 H+ + 2 H2O2 + 2 O2- + Cinnavalininate  (cytosol)
   Genes: EGBHEG_06935

Subsystem: methanol oxidation to formaldehyde IV